1316410.3 (emmamglass/Bacterial_Pathogens_GENRE_Database): Amino sugar and nucleotide sugar metabolism
Organism: Streptococcus sp. HSISS1
13 reactions and 16 genes.
The model file names no subsystems; reactions are grouped by the subsystem or pathway that their identifiers have in BiGG, VMH, KEGG or MetaCyc, so a group may be only a fragment of its pathway.
Gene identifiers with a prefix, such as btk:BT9727_1808, appear to be sequence matches in KEGG and can belong to other species.

- Chitin + H2O <-> Chitosan + Acetate + H+ in the cytosol. Chitin Amidohydrolase (EC 3.5.1.41), encoded by btk:BT9727_1808.
- H2O + N-Acetyl-D-glucosamine 6-phosphate <-> Acetate + D-Glucosamine phosphate in the cytosol. N-Acetyl-D-glucosamine-6-phosphate amidohydrolase (EC 3.5.1.25), encoded by ssah:HSISS4_00423.
- D-Glucosamine phosphate + Acetyl-CoA -> N-Acetyl-D-glucosamine 6-phosphate + CoA + H+ in the cytosol. Glucosamine-Phosphate N-Acetyltransferase (EC 2.3.1.4), encoded by ncl:C5F47_02770.
- D-Glucosamine phosphate <-> D-Glucosamine1-phosphate in the cytosol. Phosphoglucosamine Mutase (EC 5.4.2.10), encoded by ssah:HSISS4_00716.
- D-Glucosamine1-phosphate + Acetyl-CoA -> CoA + H+ + N-Acetyl-D-glucosamine1-phosphate in the cytosol. Glucosamine-1-Phosphate N-Acetyltransferase (EC 2.3.1.157), encoded by ssah:HSISS4_00481.
- N-Acetyl-D-glucosamine1-phosphate + UTP <-> PPi + UDP-N-acetylglucosamine in the cytosol. Udp-N-Acetylglucosamine Diphosphorylase (EC 2.7.7.23), encoded by ssah:HSISS4_00481.
- UDP-N-acetylglucosamine + Phosphoenolpyruvate -> UDP-N-acetylglucosamine enolpyruvate + Phosphate in the cytosol. Phosphoenolpyruvate:Udp-N-Acetyl-D-Glucosamine 1-Carboxyvinyl-Transferase (EC 2.5.1.7), encoded by ssah:HSISS4_01465 or ssah:HSISS4_00824 or ste:STER_1123 or sox:TM7x_02965.
- NADP + UDP-MurNAc <-> NADPH + H+ + UDP-N-acetylglucosamine enolpyruvate in the cytosol. UDP-N-acetylmuramate:NADP+ oxidoreductase (EC 1.1.1.158, 1.3.1.98), encoded by ssah:HSISS4_01435.
- UDP-MurNAc + NAD <-> NADH + H+ + UDP-N-acetylglucosamine enolpyruvate in the cytosol. UDP-N-acetylmuramate:NADP+ oxidoreductase (EC 1.1.1.158, 1.3.1.98), encoded by ssah:HSISS4_01435.
- UDP-N-acetylglucosamine <-> UDP-N-acetyl-D-mannosamine in the cytosol. UDP-N-acetyl-D-glucosamine 2-epimerase (EC 5.1.3.14), encoded by ssr:SALIVB_1160.
- H2O + D-Glucosamine phosphate <-> NH3 + 6-O-phosphonato-beta-D-fructofuranose in the cytosol. D-Glucosamine-6-Phosphate Aminohydrolase (Ketol Isomerizing) (EC 3.5.99.6), encoded by ssah:HSISS4_00459.
- Chitobiose + H2O <-> 2 N-Acetyl-beta-D-glucosamine in the cytosol. chitobiose N-acetylglucosaminohydrolase (EC 3.2.1.52), encoded by fbe:FF125_09250 or agi:FSB73_02400 or rmr:Rmar_0925.
- N-Acetylmuramate + Protein N-pros-phosphohistidine <-> 2-acetamido-3-O-[(1R)-1-carboxylatoethyl]-2-deoxy-6-O-phosphonato-beta-D-glucopyranose + Protein histidine in the cytosol. Protein-N(pai)-phosphohistidine:sugar N(pai)-phosphotransferase (EC 2.7.1.69), encoded by abae:CL176_06725.